Pathway: Glycerolipid metabolism - Chryseobacterium sp. IHB B 17019
KEGG pathway cih00561
Organism: Chryseobacterium sp. IHB B 17019 (Prokaryotes > Bacteria > Bacteroidota > Chryseobacterium)
Projected from a reference pathway through KEGG orthologs, so not all of it need apply to this organism.
Class: Metabolism > Lipid metabolism

Reactions:
* 1-Acyl-sn-glycerol 3-phosphate => Phosphatidate. Phosphatidate + CoA <=> 1-Acyl-sn-glycerol 3-phosphate + Acyl-CoA (R02241, EC 2.3.1.51). Catalysed by 1-acyl-sn-glycerol-3-phosphate acyltransferase: ATE47_14100.
* Glycerol => sn-Glycerol 3-phosphate. ATP + Glycerol <=> ADP + sn-Glycerol 3-phosphate (R00847, EC 2.7.1.30). Catalysed by glycerol kinase: glpK (ATE47_15075).
